Pathway: Biosynthesis of cofactors - Streptomyces marincola (part 2 of 2)
KEGG pathway smao01240
Organism: Streptomyces marincola (Prokaryotes > Bacteria > Actinomycetota > Streptomyces)
Projected from a reference pathway through KEGG orthologs, so not all of it need apply to this organism.

[Heme biosynthesis, plants and bacteria, glutamate => heme (module M00121, partly present)]
(9) Protoporphyrinogen IX => Protoporphyrin. Protoporphyrinogen IX + 3 Oxygen <=> Protoporphyrin + 3 Hydrogen peroxide (R03222, EC 1.3.3.4). Catalysed by protoporphyrinogen/coproporphyrinogen III oxidase: CAG99_03570.
(10) Protoporphyrin => Heme. Protoporphyrin + Fe2+ <=> Heme + 2 H+ (R00310, EC 4.98.1.1). Catalysed by protoporphyrin/coproporphyrin ferrochelatase: CAG99_03940.

[De novo pyrimidine biosynthesis, glutamine (+ PRPP) => UMP (module M00051, partly present)]
(1) L-Glutamine => Carbamoyl phosphate. 2 ATP + L-Glutamine + HCO3- + H2O <=> 2 ADP + Orthophosphate + L-Glutamate + Carbamoyl phosphate (R00575, EC 6.3.5.5). Catalysed by carbamoyl-phosphate synthase large subunit: carB (CAG99_25585); carbamoyl-phosphate synthase small subunit: CAG99_25580.
(2) Carbamoyl phosphate => N-Carbamoyl-L-aspartate. Carbamoyl phosphate + L-Aspartate <=> Orthophosphate + N-Carbamoyl-L-aspartate (R01397, EC 2.1.3.2). Catalysed by aspartate carbamoyltransferase catalytic subunit: CAG99_25565.
(3) N-Carbamoyl-L-aspartate => (S)-Dihydroorotate. (S)-Dihydroorotate + H2O <=> N-Carbamoyl-L-aspartate (R01993, EC 3.5.2.3). Catalysed by dihydroorotase: CAG99_25570.
(4) (S)-Dihydroorotate => Orotate. (S)-Dihydroorotate + Fumarate <=> Orotate + Succinate (R01867, EC 1.3.98.1). Catalysed by dihydroorotate dehydrogenase (fumarate): CAG99_07290. Alternatively: (S)-Dihydroorotate + Quinone <=> Orotate + Hydroquinone (R01868, EC 1.3.5.2). Catalysed by dihydroorotate dehydrogenase: CAG99_25590.
(5) Orotate + 5-Phospho-alpha-D-ribose 1-diphosphate => Orotidine 5'-phosphate. Orotidine 5'-phosphate + Diphosphate <=> Orotate + 5-Phospho-alpha-D-ribose 1-diphosphate (R01870, EC 2.4.2.10). Catalysed by orotate phosphoribosyltransferase: CAG99_12550.
(6) Orotidine 5'-phosphate => UMP. Orotidine 5'-phosphate <=> UMP + CO2 (R00965, EC 4.1.1.23). Catalysed by orotidine-5'-phosphate decarboxylase: CAG99_25595.

[Thiamine biosynthesis, prokaryotes, AIR (+ DXP/glycine) => TMP/TPP (module M00895, partly present)]
(1) Sulfur-carrier protein => Adenylyl-[sulfur-carrier protein]. Reaction R07459. No gene is listed for this step.
(2) Adenylyl-[sulfur-carrier protein] => Thiocarboxy-[sulfur-carrier protein]. Reaction R07461. No gene is listed for this step.
(3) New starting compound: Glycine => Iminoglycine. Glycine + Oxygen <=> Iminoglycine + Hydrogen peroxide (R07463, EC 1.4.3.19). Catalysed by glycine oxidase: CAG99_19780, CAG99_22570.
(4) 1-Deoxy-D-xylulose 5-phosphate + Iminoglycine + Thiocarboxy-[sulfur-carrier protein] => 2-[(2R,5Z)-2-Carboxy-4-methylthiazol-5(2H)-ylidene]ethyl phosphate. 1-Deoxy-D-xylulose 5-phosphate + Iminoglycine + Thiocarboxy-[sulfur-carrier protein] <=> 2-[(2R,5Z)-2-Carboxy-4-methylthiazol-5(2H)-ylidene]ethyl phosphate + Sulfur-carrier protein + 2 H2O (R10247, EC 2.8.1.10). Catalysed by thiazole synthase: CAG99_22560.
(5) 2-[(2R,5Z)-2-Carboxy-4-methylthiazol-5(2H)-ylidene]ethyl phosphate => 2-(2-Carboxy-4-methylthiazol-5-yl)ethyl phosphate. Reaction R09977. No gene is listed for this step.
(6) New starting compound: Aminoimidazole ribotide => 4-Amino-2-methyl-5-(phosphooxymethyl)pyrimidine. Aminoimidazole ribotide + S-Adenosyl-L-methionine <=> 4-Amino-2-methyl-5-(phosphooxymethyl)pyrimidine + 5'-Deoxyadenosine + L-Methionine + Formate + CO (R03472, EC 4.1.99.17). Catalysed by phosphomethylpyrimidine synthase: CAG99_13785.
(7) 4-Amino-2-methyl-5-(phosphooxymethyl)pyrimidine => 4-Amino-5-hydroxymethyl-2-methylpyrimidine diphosphate. ATP + 4-Amino-2-methyl-5-(phosphooxymethyl)pyrimidine <=> ADP + 4-Amino-5-hydroxymethyl-2-methylpyrimidine diphosphate (R04509, EC 2.7.4.7). Catalysed by hydroxymethylpyrimidine/phosphomethylpyrimidine kinase: CAG99_04920.
(8) 4-Amino-5-hydroxymethyl-2-methylpyrimidine diphosphate + 2-(2-Carboxy-4-methylthiazol-5-yl)ethyl phosphate => Thiamin monophosphate. 4-Amino-5-hydroxymethyl-2-methylpyrimidine diphosphate + 2-(2-Carboxy-4-methylthiazol-5-yl)ethyl phosphate <=> Thiamin monophosphate + Diphosphate + CO2 (R10712, EC 2.5.1.3). Catalysed by thiamine-phosphate pyrophosphorylase: CAG99_22585.
(9) Thiamin monophosphate => Thiamin diphosphate. ATP + Thiamin monophosphate <=> ADP + Thiamin diphosphate (R00617, EC 2.7.4.16). Catalysed by thiamine-monophosphate kinase: CAG99_04925.

[Ubiquinone biosynthesis, prokaryotes, chorismate (+ polyprenyl-PP) => ubiquinol (module M00117, partly present)]
(1) Chorismate <=> 4-Hydroxybenzoate. Reaction R01302. No gene is listed for this step.
(2) 4-Hydroxybenzoate + all-trans-Polyprenyl diphosphate => 4-Hydroxy-3-polyprenylbenzoate. all-trans-Polyprenyl diphosphate + 4-Hydroxybenzoate <=> 4-Hydroxy-3-polyprenylbenzoate + Diphosphate (R05000, EC 2.5.1.39). Catalysed by 4-hydroxybenzoate polyprenyltransferase: ubiA (CAG99_11150).
(3) 4-Hydroxy-3-polyprenylbenzoate => 2-Polyprenylphenol. 2-Polyprenylphenol + CO2 <=> 4-Hydroxy-3-polyprenylbenzoate (R04985, EC 4.1.1.98). Catalysed by 4-hydroxy-3-polyprenylbenzoate decarboxylase: CAG99_11155; flavin prenyltransferase: CAG99_10810.
(4) 2-Polyprenylphenol => 2-Polyprenyl-6-hydroxyphenol. Reaction R08768. No gene is listed for this step.
(5) 2-Polyprenyl-6-hydroxyphenol => 2-Polyprenyl-6-methoxyphenol. 2-Polyprenyl-6-hydroxyphenol + S-Adenosyl-L-methionine <=> 2-Polyprenyl-6-methoxyphenol + S-Adenosyl-L-homocysteine (R08769, EC 2.1.1.222). Catalysed by 2-polyprenyl-6-hydroxyphenyl methylase / 3-demethylubiquinone-9 3-methyltransferase: CAG99_19790, CAG99_26325, CAG99_26920.
(6) 2-Polyprenyl-6-methoxyphenol => 2-Methoxy-6-all-trans-polyprenyl-1,4-benzoquinol. Reaction R12658. No gene is listed for this step.
(7) 2-Methoxy-6-all-trans-polyprenyl-1,4-benzoquinol => 5-Methoxy-2-methyl-3-(all-trans-polyprenyl)benzene-1,4-diol. S-Adenosyl-L-methionine + 2-Methoxy-6-all-trans-polyprenyl-1,4-benzoquinol <=> S-Adenosyl-L-homocysteine + 5-Methoxy-2-methyl-3-(all-trans-polyprenyl)benzene-1,4-diol (R09737, EC 2.1.1.201). Catalysed by demethylmenaquinone methyltransferase / 2-methoxy-6-polyprenyl-1,4-benzoquinol methylase: CAG99_10720.
(8) 5-Methoxy-2-methyl-3-(all-trans-polyprenyl)benzene-1,4-diol => 3-Demethylubiquinol. Reaction R12067. No gene is listed for this step.
(9) 3-Demethylubiquinol => Ubiquinol. S-Adenosyl-L-methionine + 3-Demethylubiquinol <=> S-Adenosyl-L-homocysteine + Ubiquinol (R12657, EC 2.1.1.64). Catalysed by 2-polyprenyl-6-hydroxyphenyl methylase / 3-demethylubiquinone-9 3-methyltransferase: CAG99_19790, CAG99_26325, CAG99_26920.

[Molybdenum cofactor biosynthesis, GTP => molybdenum cofactor (module M00880, partly present)]
(1) GTP => (8S)-3',8-Cyclo-7,8-dihydroguanosine 5'-triphosphate. GTP + S-Adenosyl-L-methionine + Reduced acceptor <=> (8S)-3',8-Cyclo-7,8-dihydroguanosine 5'-triphosphate + 5'-Deoxyadenosine + L-Methionine + Acceptor (R09394, EC 4.1.99.22). Catalysed by GTP 3',8-cyclase: CAG99_23680.
(2) (8S)-3',8-Cyclo-7,8-dihydroguanosine 5'-triphosphate => Precursor Z. (8S)-3',8-Cyclo-7,8-dihydroguanosine 5'-triphosphate + H2O <=> Precursor Z + Diphosphate (R11372, EC 4.6.1.17). Catalysed by cyclic pyranopterin monophosphate synthase: CAG99_16235.
(3) Precursor Z => Molybdopterin. Precursor Z + 2 Thiocarboxy-[sulfur-carrier protein] <=> Molybdopterin + 2 Sulfur-carrier protein (R09395, EC 2.8.1.12). Catalysed by molybdopterin synthase catalytic subunit: CAG99_07445.
(4) Molybdopterin => Adenylated molybdopterin. Reaction R09726. No gene is listed for this step.
(5) Adenylated molybdopterin => Molybdoenzyme molybdenum cofactor. Adenylated molybdopterin + Molybdate <=> Molybdoenzyme molybdenum cofactor + AMP + H2O (R09735, EC 2.10.1.1). Catalysed by molybdopterin molybdotransferase: CAG99_13950, CAG99_16240.

[C1-unit interconversion, prokaryotes (module M00140, partly present)]
(1) Tetrahydrofolate => 5,10-Methylenetetrahydrofolate. 5,10-Methylenetetrahydrofolate + Glycine + H2O <=> Tetrahydrofolate + L-Serine (R00945, EC 2.1.2.1). Catalysed by glycine hydroxymethyltransferase: CAG99_01745.
(2) 5,10-Methylenetetrahydrofolate <=> 5,10-Methenyltetrahydrofolate. 5,10-Methylenetetrahydrofolate + NADP+ <=> 5,10-Methenyltetrahydrofolate + NADPH (R01220, EC 1.5.1.5). Catalysed by methylenetetrahydrofolate dehydrogenase (NADP+) / methenyltetrahydrofolate cyclohydrolase: CAG99_08905.
(3) 5,10-Methenyltetrahydrofolate <=> 10-Formyltetrahydrofolate. 5,10-Methenyltetrahydrofolate + H2O <=> 10-Formyltetrahydrofolate + H+ (R01655, EC 3.5.4.9). Catalysed by methylenetetrahydrofolate dehydrogenase (NADP+) / methenyltetrahydrofolate cyclohydrolase: CAG99_08905.
(4) 10-Formyltetrahydrofolate => Tetrahydrofolate. Reaction R00943. No gene is listed for this step.

[Further reactions]
Cobalt-sirohydrochlorin => Cobalt-factor III. Cobalt-sirohydrochlorin + S-Adenosyl-L-methionine <=> Cobalt-factor III + S-Adenosyl-L-homocysteine (R05808, EC 2.1.1.151). Catalysed by precorrin-2 C20-methyltransferase / precorrin-3B C17-methyltransferase: CAG99_21375.
Cobalt-precorrin 4 => Cobalt-precorrin 5A. Cobalt-precorrin 4 + S-Adenosyl-L-methionine <=> Cobalt-precorrin 5A + S-Adenosyl-L-homocysteine (R05810, EC 2.1.1.271). Catalysed by precorrin-4/cobalt-precorrin-4 C11-methyltransferase: CAG99_21380.
Cobalt-precorrin 6 => Cobalt-dihydro-precorrin 6. Cobalt-precorrin 6 + NADH + H+ <=> Cobalt-dihydro-precorrin 6 + NAD+ (R05812, EC 1.3.1.106). Catalysed by precorrin-6A/cobalt-precorrin-6A reductase: CAG99_21415.
Cobalt-dihydro-precorrin 6 => Cobalt-precorrin 7. Cobalt-dihydro-precorrin 6 + S-Adenosyl-L-methionine <=> Cobalt-precorrin 7 + S-Adenosyl-L-homocysteine + CO2 (R07774, EC 2.1.1.196). Catalysed by precorrin-6B C5,15-methyltransferase / cobalt-precorrin-6B C5,C15-methyltransferase: CAG99_21385, CAG99_25255.
Cobalt-precorrin 7 => Cobalt-precorrin 8. Cobalt-precorrin 7 + S-Adenosyl-L-methionine <=> Cobalt-precorrin 8 + S-Adenosyl-L-homocysteine (R07775, EC 2.1.1.289). Catalysed by precorrin-6B C5,15-methyltransferase / cobalt-precorrin-6B C5,C15-methyltransferase: CAG99_21385, CAG99_25255.
Cobalt-precorrin 8 <=> Cobyrinate (R05814, EC 5.4.99.60). Catalysed by precorrin-8X/cobalt-precorrin-8 methylmutase: cobH.
Cobyrinate => Cob(II)yrinate a,c diamide. Cobyrinate + 2 L-Glutamine + 2 ATP + 2 H2O <=> Cob(II)yrinate a,c diamide + 2 L-Glutamate + 2 ADP + 2 Orthophosphate (R05815, EC 6.3.5.11). Catalysed by cobyrinic acid a,c-diamide synthase: CAG99_21400.
Malonyl-[acp] methyl ester => 3-Ketoglutaryl-[acp] methyl ester. Malonyl-[acp] methyl ester + Malonyl-[acyl-carrier protein] <=> 3-Ketoglutaryl-[acp] methyl ester + CO2 + Acyl-carrier protein (R10115, EC 2.3.1.179). Catalysed by 3-oxoacyl-[acyl-carrier-protein] synthase II: CAG99_08010, CAG99_21030.
3-Ketoglutaryl-[acp] methyl ester => 3-Hydroxyglutaryl-[acp] methyl ester. 3-Ketoglutaryl-[acp] methyl ester + NADPH + H+ <=> 3-Hydroxyglutaryl-[acp] methyl ester + NADP+ (R10116, EC 1.1.1.100). Catalysed by 3-oxoacyl-[acyl-carrier protein] reductase: CAG99_01175, CAG99_02470, CAG99_02705, CAG99_10925, CAG99_14085, CAG99_18740, CAG99_23695, CAG99_26180.
Glutaryl-[acp] methyl ester => 3-Ketopimeloyl-[acp] methyl ester. Glutaryl-[acp] methyl ester + Malonyl-[acyl-carrier protein] <=> 3-Ketopimeloyl-[acp] methyl ester + CO2 + Acyl-carrier protein (R10119, EC 2.3.1.179). Catalysed by 3-oxoacyl-[acyl-carrier-protein] synthase II: CAG99_08010, CAG99_21030.
3-Ketopimeloyl-[acp] methyl ester => 3-Hydroxypimeloyl-[acp] methyl ester. 3-Ketopimeloyl-[acp] methyl ester + NADPH + H+ <=> 3-Hydroxypimeloyl-[acp] methyl ester + NADP+ (R10120, EC 1.1.1.100). Catalysed by 3-oxoacyl-[acyl-carrier protein] reductase: CAG99_01175, CAG99_02470, CAG99_02705, CAG99_10925, CAG99_14085, CAG99_18740, CAG99_23695, CAG99_26180.
1,4-Dihydroxy-2-naphthoate + all-trans-Polyprenyl diphosphate => Demethylmenaquinol. all-trans-Polyprenyl diphosphate + 1,4-Dihydroxy-2-naphthoate <=> Demethylmenaquinol + Diphosphate + CO2 (R10757, EC 2.5.1.74). Catalysed by 1,4-dihydroxy-2-naphthoate polyprenyltransferase: CAG99_26905.
Demethylmenaquinol => Menaquinol. Demethylmenaquinol + S-Adenosyl-L-methionine <=> Menaquinol + S-Adenosyl-L-homocysteine (R09736, EC 2.1.1.163). Catalysed by demethylmenaquinone methyltransferase / 2-methoxy-6-polyprenyl-1,4-benzoquinol methylase: CAG99_10720.
L-Tryptophan => L-Formylkynurenine. L-Tryptophan + Oxygen <=> L-Formylkynurenine (R00678, EC 1.13.11.11). Catalysed by tryptophan 2,3-dioxygenase: CAG99_18445.
D-Fructose 6-phosphate => D-Mannose 6-phosphate. D-Mannose 6-phosphate <=> D-Fructose 6-phosphate (R00772, EC 5.3.1.8). Catalysed by mannose-6-phosphate isomerase: CAG99_17400.
7,8-Dihydroneopterin => 6-(Hydroxymethyl)-7,8-dihydropterin. 7,8-Dihydroneopterin <=> Glycolaldehyde + 6-(Hydroxymethyl)-7,8-dihydropterin (R03504, EC 4.1.2.25). Catalysed by 7,8-dihydroneopterin aldolase/epimerase/oxygenase: CAG99_11600.
6-(Hydroxymethyl)-7,8-dihydropterin => Dihydropteroate. 6-(Hydroxymethyl)-7,8-dihydropterin + 4-Aminobenzoate <=> Dihydropteroate + H2O (R03066, EC 2.5.1.15). Catalysed by dihydropteroate synthase: CAG99_07705, CAG99_11595.
6-Hydroxymethyl-7,8-dihydropterin diphosphate => Dihydropteroate. 6-Hydroxymethyl-7,8-dihydropterin diphosphate + 4-Aminobenzoate <=> Diphosphate + Dihydropteroate (R03067, EC 2.5.1.15). Catalysed by dihydropteroate synthase: CAG99_07705, CAG99_11595.
Dihydropteroate => Dihydrofolate. ATP + Dihydropteroate + L-Glutamate <=> ADP + Orthophosphate + Dihydrofolate (R02237, EC 6.3.2.12, 6.3.2.17). Catalysed by dihydrofolate synthase / folylpolyglutamate synthase: CAG99_19170.
D-Glucose 1-phosphate => UDP-glucose. UTP + D-Glucose 1-phosphate <=> Diphosphate + UDP-glucose (R00289, EC 2.7.7.9). Catalysed by UTP--glucose-1-phosphate uridylyltransferase: CAG99_16245.
UDP-glucose => UDP-glucuronate. UDP-glucose + H2O + 2 NAD+ <=> UDP-glucuronate + 2 NADH + 2 H+ (R00286, EC 1.1.1.22). Catalysed by UDPglucose 6-dehydrogenase: CAG99_17240.
L-Gulonate => L-Gulono-1,4-lactone. L-Gulono-1,4-lactone + H2O <=> L-Gulonate (R02933, EC 3.1.1.17). Catalysed by gluconolactonase: CAG99_16165.
2-Oxo-3-hydroxy-4-phosphobutanoate <=> O-Phospho-4-hydroxy-L-threonine. O-Phospho-4-hydroxy-L-threonine + 2-Oxoglutarate <=> 2-Oxo-3-hydroxy-4-phosphobutanoate + L-Glutamate (R05085, EC 2.6.1.52). Catalysed by phosphoserine aminotransferase: CAG99_15925.
Pyridoxine phosphate => Pyridoxal phosphate. Pyridoxine phosphate + Oxygen <=> Hydrogen peroxide + Pyridoxal phosphate (R00278, EC 1.4.3.5). Catalysed by pyridoxamine 5'-phosphate oxidase: CAG99_04610, CAG99_15985.
(2S)-2-Phospholactate => (2S)-Lactyl-2-diphospho-5'-guanosine. (2S)-2-Phospholactate + GTP <=> (2S)-Lactyl-2-diphospho-5'-guanosine + Diphosphate (R09397, EC 2.7.7.68). Catalysed by 2-phospho-L-lactate/phosphoenolpyruvate guanylyltransferase: CAG99_04955.
(2S)-Lactyl-2-diphospho-5'-guanosine + 7,8-Didemethyl-8-hydroxy-5-deazariboflavin => Coenzyme F420-0. 7,8-Didemethyl-8-hydroxy-5-deazariboflavin + (2S)-Lactyl-2-diphospho-5'-guanosine <=> Coenzyme F420-0 + GMP (R09398, EC 2.7.8.28). Catalysed by LPPG:FO 2-phospho-L-lactate transferase: CAG99_17350.
3-Aminopropanal => beta-Alanine. 3-Aminopropanal + NAD+ + H2O <=> beta-Alanine + NADH + H+ (R00904, EC 1.2.1.3). Catalysed by aldehyde dehydrogenase (NAD+): CAG99_08675.
8-Amino-7-(carboxyamino)nonanoate => Dethiobiotin. 8-Amino-7-(carboxyamino)nonanoate + ATP <=> Dethiobiotin + ADP + Orthophosphate (R12934, EC 6.3.3.3). Catalysed by dethiobiotin synthetase: CAG99_01395.
L-Glutamate => gamma-L-Glutamyl-L-cysteine. ATP + L-Glutamate + L-Cysteine <=> ADP + Orthophosphate + gamma-L-Glutamyl-L-cysteine (R00894, EC 6.3.2.2). Catalysed by glutamate---cysteine ligase: CAG99_16340.
D-Ribose 5-phosphate + D-Glyceraldehyde 3-phosphate + L-Glutamine => Pyridoxal phosphate. D-Ribose 5-phosphate + D-Glyceraldehyde 3-phosphate + L-Glutamine <=> Pyridoxal phosphate + L-Glutamate + 3 H2O + Orthophosphate (R10089, EC 4.3.3.6). Catalysed by pyridoxal 5'-phosphate synthase pdxS subunit: CAG99_25380; pyridoxal 5'-phosphate synthase pdxT subunit: CAG99_25385.
7,8-Dihydroneopterin 3'-triphosphate => 7,8-Dihydroneopterin. 7,8-Dihydroneopterin 3'-triphosphate + 3 H2O <=> 7,8-Dihydroneopterin + 3 Orthophosphate (R04620, EC 3.1.3.1). Catalysed by alkaline phosphatase D: CAG99_03070, CAG99_08490, CAG99_16385.
Chorismate => 4-Amino-4-deoxychorismate. Chorismate + L-Glutamine <=> 4-Amino-4-deoxychorismate + L-Glutamate (R01716, EC 2.6.1.85). Catalysed by para-aminobenzoate synthetase component II: CAG99_13405; para-aminobenzoate synthetase component I: CAG99_25300.
Phylloquinone => Phylloquinol. Phylloquinone + NADH + H+ <=> Phylloquinol + NAD+ (R03816, EC 1.6.5.2). Catalysed by NAD(P)H dehydrogenase (quinone): CAG99_02660; NAD(P)H dehydrogenase (quinone): CAG99_07235, CAG99_15035, CAG99_24475.
Heme => Heme O. Heme + H2O + trans,trans-Farnesyl diphosphate <=> Heme O + Diphosphate (R07411, EC 2.5.1.141). Catalysed by heme o synthase: CAG99_23305.
Heme O => Heme A. Heme O + H2O + 2 Acceptor <=> Heme A + 2 Reduced acceptor (R07412, EC 1.17.99.9). Catalysed by heme a synthase: CAG99_23320.
GTP => 7,8-Dihydroneopterin 3'-triphosphate. GTP + H2O <=> 7,8-Dihydroneopterin 3'-triphosphate + Formate (R00424, EC 3.5.4.16). Catalysed by GTP cyclohydrolase IA: CAG99_11640.
4-Methyl-5-(2-phosphooxyethyl)thiazole + 4-Amino-5-hydroxymethyl-2-methylpyrimidine diphosphate => Thiamin monophosphate. 4-Amino-5-hydroxymethyl-2-methylpyrimidine diphosphate + 4-Methyl-5-(2-phosphooxyethyl)thiazole <=> Diphosphate + Thiamin monophosphate (R03223, EC 2.5.1.3). Catalysed by thiamine-phosphate pyrophosphorylase: CAG99_22585.
Menaquinone => Menaquinol. Menaquinone + H+ + NADH <=> Menaquinol + NAD+ (R02964, EC 1.6.5.2). Catalysed by NAD(P)H dehydrogenase (quinone): CAG99_02660; NAD(P)H dehydrogenase (quinone): CAG99_07235, CAG99_15035, CAG99_24475.
NAD+ => NADP+. ATP + NAD+ <=> ADP + NADP+ (R00104, EC 2.7.1.23). Catalysed by NAD+ kinase: CAG99_23855.
Tetrahydrofolate <=> THF-L-glutamate. ATP + Tetrahydrofolate + L-Glutamate <=> ADP + Orthophosphate + THF-L-glutamate (R00942, EC 6.3.2.17). Catalysed by dihydrofolate synthase / folylpolyglutamate synthase: CAG99_19170.
4-Amino-5-hydroxymethyl-2-methylpyrimidine => 4-Amino-2-methyl-5-(phosphooxymethyl)pyrimidine. ATP + 4-Amino-5-hydroxymethyl-2-methylpyrimidine <=> ADP + 4-Amino-2-methyl-5-(phosphooxymethyl)pyrimidine (R03471, EC 2.7.1.49). Catalysed by hydroxymethylpyrimidine/phosphomethylpyrimidine kinase: CAG99_04920.
Enzyme N6-(dihydrolipoyl)lysine <=> Enzyme N6-(lipoyl)lysine. Enzyme N6-(dihydrolipoyl)lysine + NAD+ <=> Enzyme N6-(lipoyl)lysine + NADH + H+ (R07618, EC 1.8.1.4). Catalysed by dihydrolipoyl dehydrogenase: CAG99_11750, CAG99_22290.
L-Methionine => S-Adenosyl-L-methionine. Orthophosphate + Diphosphate + S-Adenosyl-L-methionine <=> ATP + L-Methionine + H2O (R00177, EC 2.5.1.6). Catalysed by S-adenosylmethionine synthetase: CAG99_25620.
Nicotinamide => Nicotinate. Nicotinamide + H2O <=> Nicotinate + Ammonia (R01268, EC 3.5.1.19). Catalysed by nicotinamidase/pyrazinamidase: CAG99_17760.
Nicotinate => Nicotinate D-ribonucleotide. Nicotinate D-ribonucleotide + Diphosphate + ADP + Orthophosphate <=> Nicotinate + 5-Phospho-alpha-D-ribose 1-diphosphate + ATP + H2O + H+ (R01724, EC 6.3.4.21). Catalysed by nicotinate phosphoribosyltransferase: CAG99_17765.
Cob(I)alamin => Cobamide coenzyme. ATP + Cob(I)alamin <=> Triphosphate + Cobamide coenzyme (R01492, EC 2.5.1.17). Catalysed by cob(I)alamin adenosyltransferase: CAG99_05775; cob(I)alamin adenosyltransferase: CAG99_21395.
3-(4-Hydroxyphenyl)pyruvate => Homogentisate. 3-(4-Hydroxyphenyl)pyruvate + Oxygen <=> Homogentisate + CO2 (R02521, EC 1.13.11.27). Catalysed by 4-hydroxyphenylpyruvate dioxygenase: CAG99_02010.
L-Cysteine => [Enzyme]-S-sulfanylcysteine. [Enzyme]-cysteine + L-Cysteine <=> [Enzyme]-S-sulfanylcysteine + L-Alanine (R07460, EC 2.8.1.7). Catalysed by cysteine desulfurase: CAG99_05240, CAG99_22375.
THF-polyglutamate <=> THF-polyglutamate. ATP + THF-polyglutamate(n) + L-Glutamate <=> ADP + Orthophosphate + THF-polyglutamate(n+1) (R04241, EC 6.3.2.17). Catalysed by dihydrofolate synthase / folylpolyglutamate synthase: CAG99_19170.

[Other genes on the map]
CAG99_11605: 2-amino-4-hydroxy-6-hydroxymethyldihydropteridine diphosphokinase [K00950; EC 2.7.6.3]

[Modules complete in this genome]
Riboflavin biosynthesis, plants and bacteria, GTP => riboflavin/FMN/FAD (M00125)
Adenine ribonucleotide biosynthesis, IMP => ADP,ATP (M00049)
Pyrimidine ribonucleotide biosynthesis, UMP => UDP/UTP,CDP/CTP (M00052)
NAD biosynthesis, aspartate => quinolinate => NAD (M00115)
Pantothenate biosynthesis, valine/L-aspartate => pantothenate (M00119)
Coenzyme A biosynthesis, pantothenate => CoA (M00120)
Cobalamin biosynthesis, cobyrinate a,c-diamide => cobalamin (M00122)
Biotin biosynthesis, pimeloyl-ACP/CoA => biotin (M00123)
Siroheme biosynthesis, glutamyl-tRNA => siroheme (M00846)
Lipoic acid biosynthesis, plants and bacteria, octanoyl-ACP => dihydrolipoyl-E2/H (M00881)
Heme biosynthesis, bacteria, glutamyl-tRNA => coproporphyrin III => heme (M00926)
Pyridoxal phosphate biosynthesis, R5P + glyceraldehyde-3P + glutamine => pyridoxal-P (M00916)
Menaquinone biosynthesis, futalosine pathway (M00930)
